bin_041 (David-Lee86/min-com-choc): chitin degradation to ethanol
Organism: an organism or community that the file does not name
4 reactions and 1 gene.

1. chitin amidohydrolase
   chitin + H2O => chitosan + acetate  (cytosol)
   Genes: bin_041_contig352_2639_3547_-

2. Acetate:CoA ligase (AMP-forming)
   CoA + acetate + ATP <=> acetyl-CoA + diphosphate + AMP  (cytosol)

3. L-Malate glyoxylate-lyase (CoA-acetylating)
   acetyl-CoA + H2O + glyoxylate => H+ + (S)-malate + CoA  (cytosol)

4. (S)-Malate:NADP+ oxidoreductase(oxaloacetate-decarboxylating)
   (S)-malate + NAD+ => pyruvate + CO2 + NADH  (cytosol)